Pathway: Biosynthesis of amino acids - Shewanella vesiculosa
KEGG pathway svm01230
Organism: Shewanella vesiculosa (Prokaryotes > Bacteria > other Gammaproteobacteria > Shewanella)
Projected from a reference pathway through KEGG orthologs, so not all of it need apply to this organism.
Only part of this genome's gene assignments is listed here.
Class: Pathway map

This map presents a modular architecture of the biosynthesis pathways of twenty amino acids, which may be viewed as consisting of the core part and its extensions. The core part is the KEGG module for conversion of three-carbon compounds from glyceraldehyde-3P to pyruvate, together with the pathways around serine and glycine. This KEGG module is the most conserved one in the KEGG MODULE database and is found in almost all the completely sequenced genomes. The extensions are the pathways containing the reaction modules RM001, RM033, RM032, and RM002 for biosynthesis of branched-chain amino acids (left) and basic amino acids (bottom), and the pathways for biosynthesis of histidine and aromatic amino acids (top right). It is interesting to note that the so-called essential amino acids that cannot be synthesized in human and other organisms generally appear in these extensions. Furthermore, the bottom extension of basic amino acids appears to be most divergent containing multiple pathways for lysine biosynthesis and multiple gene sets for arginine biosynthesis.

Lysine biosynthesis, succinyl-DAP pathway, aspartate => lysine (module M00016, complete in this genome):
1. L-Aspartate => 4-Phospho-L-aspartate. ATP + L-Aspartate <=> ADP + 4-Phospho-L-aspartate (R00480, EC 2.7.2.4). Catalysed by aspartate kinase: lysC (KDH10_002490).
2. 4-Phospho-L-aspartate => L-Aspartate 4-semialdehyde. L-Aspartate 4-semialdehyde + Orthophosphate + NADP+ <=> 4-Phospho-L-aspartate + NADPH + H+ (R02291, EC 1.2.1.11). Catalysed by aspartate-semialdehyde dehydrogenase: KDH10_001473.
3. L-Aspartate 4-semialdehyde => (2S,4S)-4-Hydroxy-2,3,4,5-tetrahydrodipicolinate. Reaction R10147.
4. (2S,4S)-4-Hydroxy-2,3,4,5-tetrahydrodipicolinate => 2,3,4,5-Tetrahydrodipicolinate. 2,3,4,5-Tetrahydrodipicolinate + NAD+ + H2O <=> (2S,4S)-4-Hydroxy-2,3,4,5-tetrahydrodipicolinate + NADH + H+ (R04198, EC 1.17.1.8). Catalysed by 4-hydroxy-tetrahydrodipicolinate reductase: dapB (KDH10_001998). Alternatively: 2,3,4,5-Tetrahydrodipicolinate + NADP+ + H2O <=> (2S,4S)-4-Hydroxy-2,3,4,5-tetrahydrodipicolinate + NADPH + H+ (R04199, EC 1.17.1.8). Catalysed by 4-hydroxy-tetrahydrodipicolinate reductase: dapB.
5. 2,3,4,5-Tetrahydrodipicolinate => N-Succinyl-2-L-amino-6-oxoheptanedioate. Succinyl-CoA + 2,3,4,5-Tetrahydrodipicolinate + H2O <=> CoA + N-Succinyl-2-L-amino-6-oxoheptanedioate (R04365, EC 2.3.1.117). Catalysed by 2,3,4,5-tetrahydropyridine-2,6-dicarboxylate N-succinyltransferase: dapD (KDH10_001651).
6. N-Succinyl-2-L-amino-6-oxoheptanedioate => N-Succinyl-LL-2,6-diaminoheptanedioate. N-Succinyl-LL-2,6-diaminoheptanedioate + 2-Oxoglutarate <=> N-Succinyl-2-L-amino-6-oxoheptanedioate + L-Glutamate (R04475, EC 2.6.1.17). Catalysed by acetylornithine/N-succinyldiaminopimelate aminotransferase: KDH10_003767.
7. N-Succinyl-LL-2,6-diaminoheptanedioate => LL-2,6-Diaminoheptanedioate. N-Succinyl-LL-2,6-diaminoheptanedioate + H2O <=> Succinate + LL-2,6-Diaminoheptanedioate (R02734, EC 3.5.1.18). Catalysed by succinyl-diaminopimelate desuccinylase: dapE (KDH10_000744).
8. LL-2,6-Diaminoheptanedioate <=> meso-2,6-Diaminoheptanedioate (R02735, EC 5.1.1.7). Catalysed by diaminopimelate epimerase: dapF (KDH10_002572).
9. meso-2,6-Diaminoheptanedioate => L-Lysine. Reaction R00451.

Tryptophan biosynthesis, chorismate => tryptophan (module M00023, complete in this genome):
1. Chorismate => Anthranilate. Chorismate + Ammonia <=> Anthranilate + Pyruvate + H2O (R00985, EC 4.1.3.27). Catalysed by anthranilate synthase component I: KDH10_000456; anthranilate synthase component II: KDH10_000455. Alternatively: Chorismate + L-Glutamine <=> Anthranilate + Pyruvate + L-Glutamate (R00986, EC 4.1.3.27). Catalysed by anthranilate synthase component I: KDH10_000456; anthranilate synthase component II: KDH10_000455.
2. Anthranilate => N-(5-Phospho-D-ribosyl)anthranilate. N-(5-Phospho-D-ribosyl)anthranilate + Diphosphate <=> Anthranilate + 5-Phospho-alpha-D-ribose 1-diphosphate (R01073, EC 2.4.2.18). Catalysed by anthranilate phosphoribosyltransferase: trpD (KDH10_000454).
3. N-(5-Phospho-D-ribosyl)anthranilate <=> 1-(2-Carboxyphenylamino)-1-deoxy-D-ribulose 5-phosphate (R03509, EC 5.3.1.24). Catalysed by indole-3-glycerol phosphate synthase / phosphoribosylanthranilate isomerase: trpCF (KDH10_000453).
4. 1-(2-Carboxyphenylamino)-1-deoxy-D-ribulose 5-phosphate => Indoleglycerol phosphate. 1-(2-Carboxyphenylamino)-1-deoxy-D-ribulose 5-phosphate <=> Indoleglycerol phosphate + CO2 + H2O (R03508, EC 4.1.1.48). Catalysed by indole-3-glycerol phosphate synthase / phosphoribosylanthranilate isomerase: trpCF.
5. Indoleglycerol phosphate => L-Tryptophan. L-Serine + Indoleglycerol phosphate <=> L-Tryptophan + D-Glyceraldehyde 3-phosphate + H2O (R02722, EC 4.2.1.20). Catalysed by tryptophan synthase alpha chain: trpA (KDH10_000451); tryptophan synthase beta chain: trpB (KDH10_000452).

Histidine biosynthesis, PRPP => histidine (module M00026, complete in this genome):
1. 5-Phospho-alpha-D-ribose 1-diphosphate => 1-(5-Phospho-D-ribosyl)-ATP. 1-(5-Phospho-D-ribosyl)-ATP + Diphosphate <=> ATP + 5-Phospho-alpha-D-ribose 1-diphosphate (R01071, EC 2.4.2.17). Catalysed by ATP phosphoribosyltransferase: hisG (KDH10_001235).
2. 1-(5-Phospho-D-ribosyl)-ATP => Phosphoribosyl-AMP. Reaction R04035.
3. Phosphoribosyl-AMP => 5-(5-Phospho-D-ribosylaminoformimino)-1-(5-phosphoribosyl)-imidazole-4-carboxamide. Reaction R04037.
4. 5-(5-Phospho-D-ribosylaminoformimino)-1-(5-phosphoribosyl)-imidazole-4-carboxamide <=> N-(5'-Phospho-D-1'-ribulosylformimino)-5-amino-1-(5''-phospho-D-ribosyl)-4-imidazolecarboxamide (R04640, EC 5.3.1.16). Catalysed by phosphoribosylformimino-5-aminoimidazole carboxamide ribotide isomerase: hisA (KDH10_001240).
5. N-(5'-Phospho-D-1'-ribulosylformimino)-5-amino-1-(5''-phospho-D-ribosyl)-4-imidazolecarboxamide => D-erythro-1-(Imidazol-4-yl)glycerol 3-phosphate. N-(5'-Phospho-D-1'-ribulosylformimino)-5-amino-1-(5''-phospho-D-ribosyl)-4-imidazolecarboxamide + L-Glutamine <=> D-erythro-1-(Imidazol-4-yl)glycerol 3-phosphate + 1-(5'-Phosphoribosyl)-5-amino-4-imidazolecarboxamide + L-Glutamate (R04558, EC 4.3.2.10). Catalysed by imidazole glycerol-phosphate synthase subunit HisF: hisF (KDH10_001241); imidazole glycerol-phosphate synthase subunit HisH: hisH (KDH10_001239).
6. D-erythro-1-(Imidazol-4-yl)glycerol 3-phosphate => 3-(Imidazol-4-yl)-2-oxopropyl phosphate. D-erythro-1-(Imidazol-4-yl)glycerol 3-phosphate <=> 3-(Imidazol-4-yl)-2-oxopropyl phosphate + H2O (R03457, EC 4.2.1.19). Catalysed by imidazoleglycerol-phosphate dehydratase / histidinol-phosphatase: hisB (KDH10_001238).
7. 3-(Imidazol-4-yl)-2-oxopropyl phosphate => L-Histidinol phosphate. L-Histidinol phosphate + 2-Oxoglutarate <=> 3-(Imidazol-4-yl)-2-oxopropyl phosphate + L-Glutamate (R03243, EC 2.6.1.9). Catalysed by histidinol-phosphate aminotransferase: KDH10_001237.
8. L-Histidinol phosphate => L-Histidinol. L-Histidinol phosphate + H2O <=> L-Histidinol + Orthophosphate (R03013, EC 3.1.3.15). Catalysed by imidazoleglycerol-phosphate dehydratase / histidinol-phosphatase: hisB.
9. L-Histidinol => L-Histidinal. L-Histidinol + NAD+ <=> L-Histidinal + NADH + H+ (R03012, EC 1.1.1.23). Catalysed by histidinol dehydrogenase: hisD (KDH10_001236).
10. L-Histidinal => L-Histidine. L-Histidinal + H2O + NAD+ <=> L-Histidine + NADH + H+ (R01163, EC 1.1.1.23). Catalysed by histidinol dehydrogenase: hisD.

Glycolysis, core module involving three-carbon compounds (module M00002, complete in this genome):
1. Glycerone phosphate <=> D-Glyceraldehyde 3-phosphate. D-Glyceraldehyde 3-phosphate <=> Glycerone phosphate (R01015, EC 5.3.1.1). Catalysed by triosephosphate isomerase (TIM): KDH10_001986.
2. D-Glyceraldehyde 3-phosphate <=> 3-Phospho-D-glyceroyl phosphate. D-Glyceraldehyde 3-phosphate + Orthophosphate + NAD+ <=> 3-Phospho-D-glyceroyl phosphate + NADH + H+ (R01061, EC 1.2.1.12). Catalysed by glyceraldehyde 3-phosphate dehydrogenase (phosphorylating): gap (KDH10_000909), KDH10_000911.
3. 3-Phospho-D-glyceroyl phosphate <=> 3-Phospho-D-glycerate. ATP + 3-Phospho-D-glycerate <=> ADP + 3-Phospho-D-glyceroyl phosphate (R01512, EC 2.7.2.3). Catalysed by phosphoglycerate kinase: KDH10_003863.
4. 3-Phospho-D-glycerate <=> 2-Phospho-D-glycerate. 2-Phospho-D-glycerate <=> 3-Phospho-D-glycerate (R01518, EC 5.4.2.12). Catalysed by 2,3-bisphosphoglycerate-independent phosphoglycerate mutase: KDH10_003114.
5. 2-Phospho-D-glycerate <=> Phosphoenolpyruvate. 2-Phospho-D-glycerate <=> Phosphoenolpyruvate + H2O (R00658, EC 4.2.1.11). Catalysed by enolase 1/2/3: eno (KDH10_001924).
6. Phosphoenolpyruvate => Pyruvate. ATP + Pyruvate <=> ADP + Phosphoenolpyruvate (R00200, EC 2.7.1.40). Catalysed by pyruvate kinase: pyk (KDH10_000859).

Citrate cycle, first carbon oxidation, oxaloacetate => 2-oxoglutarate (module M00010, complete in this genome):
1. Oxaloacetate + Acetyl-CoA => Citrate. Citrate + CoA <=> Acetyl-CoA + H2O + Oxaloacetate (R00351, EC 2.3.3.5). Catalysed by 2-methylcitrate synthase: prpC (KDH10_000825).
2. Citrate => Isocitrate. Citrate <=> cis-Aconitate + H2O (R01325, EC 4.2.1.3). Catalysed by aconitate hydratase: acnA (KDH10_002809); aconitate hydratase 2 / 2-methylisocitrate dehydratase: acnB (KDH10_003385). Then: Isocitrate <=> cis-Aconitate + H2O (R01900, EC 4.2.1.3). Catalysed by aconitate hydratase: acnA; aconitate hydratase 2 / 2-methylisocitrate dehydratase: acnB. Alternatively: Citrate <=> Isocitrate (R01324, EC 4.2.1.3). Catalysed by aconitate hydratase: acnA; aconitate hydratase 2 / 2-methylisocitrate dehydratase: acnB.
3. Isocitrate => 2-Oxoglutarate. Isocitrate + NADP+ <=> Oxalosuccinate + NADPH + H+ (R01899, EC 1.1.1.42). Catalysed by isocitrate dehydrogenase: KDH10_000681. Then: Oxalosuccinate <=> 2-Oxoglutarate + CO2 (R00268, EC 1.1.1.42). Catalysed by isocitrate dehydrogenase: KDH10_000681. Alternatively: Isocitrate + NADP+ <=> 2-Oxoglutarate + CO2 + NADPH + H+ (R00267, EC 1.1.1.42). Catalysed by isocitrate dehydrogenase: KDH10_000681. Alternatively: Isocitrate + NAD+ <=> 2-Oxoglutarate + CO2 + NADH + H+ (R00709, EC 1.1.1.41). Catalysed by isocitrate dehydrogenase (NAD+): KDH10_000150.

Phenylalanine biosynthesis, chorismate => phenylpyruvate => phenylalanine (module M00024, complete in this genome):
1. Chorismate <=> Prephenate (R01715, EC 5.4.99.5). Catalysed by chorismate mutase / prephenate dehydratase: pheA (KDH10_000003).
2. Prephenate => Phenylpyruvate. Prephenate <=> Phenylpyruvate + H2O + CO2 (R01373, EC 4.2.1.51). Catalysed by chorismate mutase / prephenate dehydratase: pheA.
3. Phenylpyruvate => L-Phenylalanine. L-Phenylalanine + 2-Oxoglutarate <=> Phenylpyruvate + L-Glutamate (R00694, EC 2.6.1.1, 2.6.1.57, 2.6.1.9). Catalysed by aspartate aminotransferase: KDH10_001095; histidinol-phosphate aminotransferase: KDH10_001237; aromatic-amino-acid transaminase: KDH10_000986.

Cysteine biosynthesis, serine => cysteine (module M00021, complete in this genome):
1. L-Serine => O-Acetyl-L-serine. L-Serine + Acetyl-CoA <=> O-Acetyl-L-serine + CoA (R00586, EC 2.3.1.30). Catalysed by serine O-acetyltransferase: cysE (KDH10_001383).
2. O-Acetyl-L-serine + Hydrogen sulfide => L-Cysteine. O-Acetyl-L-serine + Hydrogen sulfide <=> L-Cysteine + Acetate (R00897, EC 2.5.1.47). Catalysed by cysteine synthase: KDH10_000846, cysK (KDH10_001439).

Methionine biosynthesis, aspartate => homoserine => methionine (module M00017, partly present):
1. L-Aspartate => 4-Phospho-L-aspartate. Reaction R00480 (lysC), as in step 1 of module M00016.
2. 4-Phospho-L-aspartate => L-Aspartate 4-semialdehyde. Reaction R02291 (KDH10_001473), as in step 2 of module M00016.
3. L-Aspartate 4-semialdehyde => L-Homoserine. Reaction R01773 or R01775.
4. L-Homoserine => O-Succinyl-L-homoserine. Succinyl-CoA + L-Homoserine <=> CoA + O-Succinyl-L-homoserine (R01777, EC 2.3.1.46). Catalysed by homoserine O-succinyltransferase/O-acetyltransferase: metA (KDH10_001536).
5. O-Succinyl-L-homoserine => L-Cystathionine. O-Succinyl-L-homoserine + L-Cysteine <=> L-Cystathionine + Succinate (R03260, EC 2.5.1.48). Catalysed by cystathionine gamma-synthase: metB (KDH10_003593).
6. From the product of step 3: L-Homoserine => O-Phospho-L-homoserine. ATP + L-Homoserine <=> ADP + O-Phospho-L-homoserine (R01771, EC 2.7.1.39). Catalysed by homoserine kinase: thrB (KDH10_000011).
7. O-Phospho-L-homoserine => L-Cystathionine. Reaction R13363.
8. L-Cystathionine => L-Homocysteine. L-Cystathionine + H2O <=> L-Homocysteine + Ammonia + Pyruvate (R01286, EC 4.4.1.13). Catalysed by cysteine-S-conjugate beta-lyase: KDH10_001297; cysteine-S-conjugate beta-lyase: KDH10_003635.
9. L-Homocysteine => L-Methionine. 5-Methyltetrahydropteroyltri-L-glutamate + L-Homocysteine <=> Tetrahydropteroyltri-L-glutamate + L-Methionine (R04405, EC 2.1.1.14). Catalysed by 5-methyltetrahydropteroyltriglutamate--homocysteine methyltransferase: metE (KDH10_002191), KDH10_003570.

Shikimate pathway, phosphoenolpyruvate + erythrose-4P => chorismate (module M00022, partly present):
1. Phosphoenolpyruvate + D-Erythrose 4-phosphate => 2-Dehydro-3-deoxy-D-arabino-heptonate 7-phosphate. Phosphoenolpyruvate + D-Erythrose 4-phosphate + H2O <=> 2-Dehydro-3-deoxy-D-arabino-heptonate 7-phosphate + Orthophosphate (R01826, EC 2.5.1.54). Catalysed by 3-deoxy-7-phosphoheptulonate synthase: KDH10_000657, aroG (KDH10_003842), KDH10_004133.
2. 2-Dehydro-3-deoxy-D-arabino-heptonate 7-phosphate => 3-Dehydroquinate. 2-Dehydro-3-deoxy-D-arabino-heptonate 7-phosphate <=> 3-Dehydroquinate + Orthophosphate (R03083, EC 4.2.3.4). Catalysed by 3-dehydroquinate synthase: aroB (KDH10_002651).
3. 3-Dehydroquinate => 3-Dehydroshikimate. 3-Dehydroquinate <=> 3-Dehydroshikimate + H2O (R03084, EC 4.2.1.10). Catalysed by 3-dehydroquinate dehydratase II: aroQ (KDH10_003554).
4. 3-Dehydroshikimate => Shikimate. Shikimate + NADP+ <=> 3-Dehydroshikimate + NADPH + H+ (R02413, EC 1.1.1.25). Catalysed by shikimate dehydrogenase: aroE (KDH10_003017).
5. Shikimate => Shikimate 3-phosphate. Reaction R02412.
6. Shikimate 3-phosphate => 5-O-(1-Carboxyvinyl)-3-phosphoshikimate. Reaction R03460.
7. 5-O-(1-Carboxyvinyl)-3-phosphoshikimate => Chorismate. Reaction R01714.

Ornithine biosynthesis, glutamate => ornithine (module M00028, partly present):
1. L-Glutamate => N-Acetyl-L-glutamate. Acetyl-CoA + L-Glutamate <=> CoA + N-Acetyl-L-glutamate (R00259, EC 2.3.1.1). Catalysed by amino-acid N-acetyltransferase: argA (KDH10_003324).
2. N-Acetyl-L-glutamate => N-Acetyl-L-glutamate 5-phosphate. ATP + N-Acetyl-L-glutamate <=> ADP + N-Acetyl-L-glutamate 5-phosphate (R02649, EC 2.7.2.8). Catalysed by acetylglutamate kinase: argB (KDH10_002846).
3. N-Acetyl-L-glutamate 5-phosphate => N-Acetyl-L-glutamate 5-semialdehyde. N-Acetyl-L-glutamate 5-semialdehyde + Orthophosphate + NADP+ <=> N-Acetyl-L-glutamate 5-phosphate + NADPH + H+ (R03443, EC 1.2.1.38). Catalysed by N-acetyl-gamma-glutamyl-phosphate reductase: argC (KDH10_002847).
4. N-Acetyl-L-glutamate 5-semialdehyde => N-Acetylornithine. N-Acetylornithine + 2-Oxoglutarate <=> N-Acetyl-L-glutamate 5-semialdehyde + L-Glutamate (R02283, EC 2.6.1.11). Catalysed by acetylornithine/N-succinyldiaminopimelate aminotransferase: KDH10_003767.
5. N-Acetylornithine => L-Ornithine. Reaction R00669 or R02282.

Pentose phosphate pathway, non-oxidative phase, fructose-6P => ribose-5P (module M00007, partly present):
1. D-Fructose 6-phosphate + D-Glyceraldehyde 3-phosphate <=> D-Erythrose 4-phosphate + D-Xylulose 5-phosphate. Reaction R01067.
2. D-Erythrose 4-phosphate + D-Fructose 6-phosphate <=> Sedoheptulose 7-phosphate + D-Glyceraldehyde 3-phosphate. Sedoheptulose 7-phosphate + D-Glyceraldehyde 3-phosphate <=> D-Erythrose 4-phosphate + D-Fructose 6-phosphate (R08575, EC 2.2.1.2). Catalysed by transaldolase: tal (KDH10_000016).
3. Sedoheptulose 7-phosphate + D-Glyceraldehyde 3-phosphate <=> D-Ribose 5-phosphate + D-Xylulose 5-phosphate. Reaction R01641.
4. D-Xylulose 5-phosphate <=> D-Ribulose 5-phosphate. D-Ribulose 5-phosphate <=> D-Xylulose 5-phosphate (R01529, EC 5.1.3.1). Catalysed by ribulose-phosphate 3-epimerase: rpe (KDH10_002646).
5. D-Ribulose 5-phosphate <=> D-Ribose 5-phosphate. D-Ribose 5-phosphate <=> D-Ribulose 5-phosphate (R01056, EC 5.3.1.6). Catalysed by ribose 5-phosphate isomerase A: rpiA (KDH10_002167).

Isoleucine biosynthesis, pyruvate => 2-oxobutanoate (module M00535, partly present):
1. Pyruvate => (R)-2-Methylmalate. Reaction R07399.
2. (R)-2-Methylmalate => 2-Methylmaleate. (R)-2-Methylmalate <=> 2-Methylmaleate + H2O (R03896, EC 4.2.1.35). Catalysed by 3-isopropylmalate/(R)-2-methylmalate dehydratase large subunit: leuC (KDH10_003331); 3-isopropylmalate/(R)-2-methylmalate dehydratase small subunit: leuD (KDH10_003332).
3. 2-Methylmaleate => D-erythro-3-Methylmalate. 2-Methylmaleate + H2O <=> D-erythro-3-Methylmalate (R03898, EC 4.2.1.35). Catalysed by 3-isopropylmalate/(R)-2-methylmalate dehydratase large subunit: leuC; 3-isopropylmalate/(R)-2-methylmalate dehydratase small subunit: leuD.
4. D-erythro-3-Methylmalate => 2-Oxobutanoate. 2-Oxobutanoate + CO2 + NADH + H+ <=> D-erythro-3-Methylmalate + NAD+ (R00994, EC 1.1.1.85). Catalysed by 3-isopropylmalate dehydrogenase: leuB (KDH10_003330).

Cysteine biosynthesis, methionine => cysteine (module M00609, partly present):
1. L-Methionine => S-Adenosyl-L-methionine. Orthophosphate + Diphosphate + S-Adenosyl-L-methionine <=> ATP + L-Methionine + H2O (R00177, EC 2.5.1.6). Catalysed by S-adenosylmethionine synthetase: KDH10_003860.
2. S-Adenosyl-L-methionine => S-Adenosyl-L-homocysteine. Reaction R10404.
3. S-Adenosyl-L-homocysteine => S-Ribosyl-L-homocysteine. S-Adenosyl-L-homocysteine + H2O <=> S-Ribosyl-L-homocysteine + Adenine (R00194, EC 3.2.2.9). Catalysed by adenosylhomocysteine nucleosidase: KDH10_004085.
4. S-Ribosyl-L-homocysteine => L-Homocysteine. S-Ribosyl-L-homocysteine <=> (S)-4,5-Dihydroxypentane-2,3-dione + L-Homocysteine (R01291, EC 4.4.1.21). Catalysed by S-ribosylhomocysteine lyase: luxS (KDH10_002073).
5. L-Homocysteine => L-Cystathionine. Reaction R10305.
6. L-Cystathionine => L-Cysteine. Reaction R01001.

Serine biosynthesis, glycerate-3P => serine (module M00020, partly present):
1. 3-Phospho-D-glycerate <=> 3-Phosphonooxypyruvate. 3-Phospho-D-glycerate + NAD+ <=> 3-Phosphonooxypyruvate + NADH + H+ (R01513, EC 1.1.1.95). Catalysed by D-3-phosphoglycerate dehydrogenase / 2-oxoglutarate reductase: serA (KDH10_002468).
2. 3-Phosphonooxypyruvate <=> O-Phospho-L-serine. O-Phospho-L-serine + 2-Oxoglutarate <=> 3-Phosphonooxypyruvate + L-Glutamate (R04173, EC 2.6.1.52). Catalysed by phosphoserine aminotransferase: serC (KDH10_001098).
3. O-Phospho-L-serine => L-Serine. Reaction R00582.

Arginine biosynthesis, ornithine => arginine (module M00844, partly present):
1. Carbamoyl phosphate + L-Ornithine => L-Citrulline. Carbamoyl phosphate + L-Ornithine <=> Orthophosphate + L-Citrulline (R01398, EC 2.1.3.3). Catalysed by ornithine carbamoyltransferase: KDH10_002845.
2. L-Citrulline + L-Aspartate => N-(L-Arginino)succinate. Reaction R01954.
3. N-(L-Arginino)succinate => L-Arginine + Fumarate. N-(L-Arginino)succinate <=> Fumarate + L-Arginine (R01086, EC 4.3.2.1). Catalysed by argininosuccinate lyase: argH (KDH10_002843).

Further reactions:
Pyruvate => (S)-2-Acetolactate. (S)-2-Acetolactate + CO2 <=> 2 Pyruvate (R00226, EC 2.2.1.6). Catalysed by acetolactate synthase I/III small subunit: ilvN (KDH10_001291); acetolactate synthase II small subunit: ilvM (KDH10_002607).
(R)-2,3-Dihydroxy-3-methylbutanoate => 3-Methyl-2-oxobutanoic acid. (R)-2,3-Dihydroxy-3-methylbutanoate <=> 3-Methyl-2-oxobutanoic acid + H2O (R04441, EC 4.2.1.9). Catalysed by dihydroxy-acid dehydratase: ilvD (KDH10_002606).
2-Oxobutanoate => (S)-2-Aceto-2-hydroxybutanoate. Pyruvate + 2-Oxobutanoate <=> (S)-2-Aceto-2-hydroxybutanoate + CO2 (R08648, EC 2.2.1.6). Catalysed by acetolactate synthase I/III small subunit: ilvN; acetolactate synthase II small subunit: ilvM.
(R)-2,3-Dihydroxy-3-methylpentanoate => (S)-3-Methyl-2-oxopentanoic acid. (R)-2,3-Dihydroxy-3-methylpentanoate <=> (S)-3-Methyl-2-oxopentanoic acid + H2O (R05070, EC 4.2.1.9). Catalysed by dihydroxy-acid dehydratase: ilvD.
L-Threonine => 2-Oxobutanoate. L-Threonine <=> 2-Oxobutanoate + Ammonia (R00996, EC 4.3.1.19). Catalysed by threonine dehydratase: ilvA (KDH10_002605).
O-Phospho-L-homoserine => L-Threonine. O-Phospho-L-homoserine + H2O <=> L-Threonine + Orthophosphate (R01466, EC 4.2.3.1). Catalysed by threonine synthase: thrC (KDH10_000012).
D-Fructose 1,6-bisphosphate <=> D-Glyceraldehyde 3-phosphate. D-Fructose 1,6-bisphosphate <=> Glycerone phosphate + D-Glyceraldehyde 3-phosphate (R01068, EC 4.1.2.13). Catalysed by fructose-bisphosphate aldolase, class II: KDH10_003864.
L-Glutamate => L-Glutamyl 5-phosphate. ATP + L-Glutamate <=> ADP + L-Glutamyl 5-phosphate (R00239, EC 2.7.2.11). Catalysed by glutamate 5-kinase: proB (KDH10_002006), proB (KDH10_002252).
3-(4-Hydroxyphenyl)pyruvate => L-Tyrosine. L-Tyrosine + 2-Oxoglutarate <=> 3-(4-Hydroxyphenyl)pyruvate + L-Glutamate (R00734, EC 2.6.1.1, 2.6.1.57, 2.6.1.9). Catalysed by aspartate aminotransferase: KDH10_001095; histidinol-phosphate aminotransferase: KDH10_001237; aromatic-amino-acid transaminase: KDH10_000986.
Prephenate => L-Arogenate. Oxaloacetate + L-Arogenate <=> L-Aspartate + Prephenate (R01731, EC 2.6.1.57). Catalysed by aromatic-amino-acid transaminase: KDH10_000986.
L-Arogenate => L-Phenylalanine. L-Arogenate <=> L-Phenylalanine + H2O + CO2 (R00691, EC 4.2.1.51). Catalysed by chorismate mutase / prephenate dehydratase: pheA.
3-Methyl-2-oxobutanoic acid => alpha-Isopropylmalate. alpha-Isopropylmalate + CoA <=> Acetyl-CoA + 3-Methyl-2-oxobutanoic acid + H2O (R01213, EC 2.3.3.13). Catalysed by 2-isopropylmalate synthase: leuA (KDH10_003329).
alpha-Isopropylmalate => (2R,3S)-3-Isopropylmalate. (2R,3S)-3-Isopropylmalate <=> alpha-Isopropylmalate (R10170, EC 4.2.1.33). Catalysed by 3-isopropylmalate/(R)-2-methylmalate dehydratase large subunit: leuC; 3-isopropylmalate/(R)-2-methylmalate dehydratase small subunit: leuD.
(2R,3S)-3-Isopropylmalate => 4-Methyl-2-oxopentanoate. (2R,3S)-3-Isopropylmalate + NAD+ <=> 4-Methyl-2-oxopentanoate + CO2 + NADH + H+ (R10052, EC 1.1.1.85). Catalysed by 3-isopropylmalate dehydrogenase: leuB.
L-Aspartate <=> Oxaloacetate. L-Aspartate + 2-Oxoglutarate <=> Oxaloacetate + L-Glutamate (R00355, EC 2.6.1.1). Catalysed by aspartate aminotransferase: KDH10_001095.
L-Aspartate => L-Asparagine. ATP + L-Aspartate + L-Glutamine + H2O <=> AMP + Diphosphate + L-Asparagine + L-Glutamate (R00578, EC 6.3.5.4). Catalysed by asparagine synthase (glutamine-hydrolysing): asnB (KDH10_001309).
L-Glutamate => L-Glutamine. ATP + L-Glutamate + Ammonia <=> ADP + Orthophosphate + L-Glutamine (R00253, EC 6.3.1.2). Catalysed by glutamine synthetase: glnA (KDH10_002707), KDH10_004039.
L-Glutamine => L-Glutamate. 2 L-Glutamate + NADP+ <=> L-Glutamine + 2-Oxoglutarate + NADPH + H+ (R00114, EC 1.4.1.13). Catalysed by glutamate synthase (NADPH) large chain: gltB (KDH10_004098); glutamate synthase (NADPH) small chain: KDH10_004097.
L-Threonine <=> Glycine. L-Threonine <=> Glycine + Acetaldehyde (R00751, EC 4.1.2.48). Catalysed by threonine aldolase: ltaE (KDH10_000128).
L-Serine => Pyruvate. L-Serine <=> Pyruvate + Ammonia (R00220, EC 4.3.1.17, 4.3.1.19). Catalysed by L-serine dehydratase: KDH10_000558; threonine dehydratase: ilvA.
2-Oxoglutarate <=> L-Glutamate. L-Alanine + 2-Oxoglutarate <=> Pyruvate + L-Glutamate (R00258, EC 2.6.1.2). Catalysed by alanine-synthesizing transaminase: KDH10_000875.
O-Phospho-L-serine => L-Cysteine. O-Phospho-L-serine + Hydrogen sulfide <=> L-Cysteine + Orthophosphate (R07274, EC 2.5.1.47). Catalysed by cysteine synthase: KDH10_000846, cysK.
L-Phenylalanine => L-Tyrosine. Tetrahydrobiopterin + L-Phenylalanine + Oxygen <=> Dihydrobiopterin + L-Tyrosine + H2O (R01795, EC 1.14.16.1). Catalysed by phenylalanine-4-hydroxylase: KDH10_001544.
L-Histidinol => L-Histidine. L-Histidinol + 2 NAD+ + H2O <=> L-Histidine + 2 NADH + 2 H+ (R01158, EC 1.1.1.23). Catalysed by histidinol dehydrogenase: hisD.

Modules complete in this genome:
Cysteine biosynthesis, serine => cysteine (M00021)
Tryptophan biosynthesis, chorismate => tryptophan (M00023)
Phenylalanine biosynthesis, chorismate => phenylpyruvate => phenylalanine (M00024)
Histidine biosynthesis, PRPP => histidine (M00026)
Citrate cycle, first carbon oxidation, oxaloacetate => 2-oxoglutarate (M00010)
Glycolysis, core module involving three-carbon compounds (M00002)
Proline biosynthesis, glutamate => proline (M00015)
Lysine biosynthesis, succinyl-DAP pathway, aspartate => lysine (M00016)
Leucine biosynthesis, 2-oxoisovalerate => 2-oxoisocaproate (M00432)
